pyrimidine deoxyribonucleotides de novo biosynthesis II in Pseudocoprococcus catus
Subsystem of Generated by homology with MetaCyc database (JunGeng/Microbiota-D3), a genome-scale metabolic model of Pseudocoprococcus catus. It holds 3 reactions and 3 genes.

1. dUTP diphosphatase;dUTP pyrophosphohydrolase;deoxyuridine 5'-triphosphate nucleotidohydrolase;deoxyuridine triphosphatase (DUTP-PYROP-RXN), EC 3.6.1.23, 3.6.1.9
   dUTP + H2O => dUMP + diphosphate + H+  (system)
   Genes: WP_015514751.1

2. dTMP synthase;thymidylate synthase;5,10-methylenetetrahydrofolate:dUMP C-methyltransferase (THYMIDYLATESYN-RXN), EC 2.1.1.45
   dUMP + (-)CH2H4folate => DIHYDROFOLATE-GLU-N + dTMP  (system)
   Genes: WP_015514705.1

3. dTDP kinase (DTDPKIN-RXN), EC 2.7.4.6
   ATP + dTDP => ADP + dTTP  (system)
   Genes: WP_015513742.1